# Microbial metabolism in diverse environments - Nocardiopsis akebiae (part 2 of 2)
KEGG pathway nake01120
Organism: Nocardiopsis akebiae (Prokaryotes > Bacteria > Actinomycetota > Nocardiopsis)
Projected from a reference pathway through KEGG orthologs, so not all of it need apply to this organism.

Further reactions:
* Pyruvate <=> Acetyl-CoA. Pyruvate + CoA + NAD+ <=> Acetyl-CoA + CO2 + NADH + H+ (R00209, EC 1.2.1.104). Catalysed by pyruvate dehydrogenase E1 component subunit alpha: pdhA (KGD83_01130); pyruvate dehydrogenase E1 component subunit beta: KGD83_01125; dihydrolipoyl dehydrogenase: lpdA (KGD83_20885), lpdA (KGD83_28200); pyruvate dehydrogenase E2 component (dihydrolipoyllysine-residue acetyltransferase): KGD83_01120, sucB (KGD83_20890).
* Succinate semialdehyde <=> Succinate. Succinate semialdehyde + NAD+ + H2O <=> Succinate + NADH + H+ (R00713, EC 1.2.1.16). Catalysed by succinate-semialdehyde dehydrogenase / glutarate-semialdehyde dehydrogenase: KGD83_01370.
* Succinate semialdehyde <=> Succinate. Succinate semialdehyde + NADP+ + H2O <=> Succinate + NADPH + H+ (R00714, EC 1.2.1.16, 1.2.1.79). Catalysed by succinate-semialdehyde dehydrogenase / glutarate-semialdehyde dehydrogenase: KGD83_01370.
* (S)-3-Hydroxybutanoyl-CoA <=> Acetoacetyl-CoA. (S)-3-Hydroxybutanoyl-CoA + NADP+ <=> Acetoacetyl-CoA + NADPH + H+ (R01976, EC 1.1.1.157). Catalysed by 3-hydroxybutyryl-CoA dehydrogenase: KGD83_13130, KGD83_24065.
* Oxaloacetate <=> Phosphoenolpyruvate. GTP + Oxaloacetate <=> GDP + Phosphoenolpyruvate + CO2 (R00431, EC 4.1.1.32). Catalysed by phosphoenolpyruvate carboxykinase (GTP): KGD83_04530.
* Oxaloacetate <=> Phosphoenolpyruvate. ITP + Oxaloacetate <=> IDP + Phosphoenolpyruvate + CO2 (R00726, EC 4.1.1.32). Catalysed by phosphoenolpyruvate carboxykinase (GTP): KGD83_04530.
* Adipate semialdehyde <=> Adipate. Adipate semialdehyde + NADP+ + H2O <=> Adipate + NADPH + H+ (R05099, EC 1.2.1.4). Catalysed by NADP-dependent aldehyde dehydrogenase: KGD83_28310.
* L-Glutamate <=> L-Glutamine. 2 L-Glutamate + NADP+ <=> L-Glutamine + 2-Oxoglutarate + NADPH + H+ (R00114, EC 1.4.1.13). Catalysed by glutamate synthase (NADPH) large chain: gltB; glutamate synthase (NADPH) small chain: KGD83_09765.
* L-Glutamate <=> 2-Oxoglutarate. L-Glutamate + NAD+ + H2O <=> 2-Oxoglutarate + Ammonia + NADH + H+ (R00243, EC 1.4.1.2). Catalysed by glutamate dehydrogenase: KGD83_06590.
* 2-Oxoglutarate <=> Succinyl-CoA. 2-Oxoglutarate + CoA + NAD+ <=> Succinyl-CoA + CO2 + NADH + H+ (R08549, EC 1.2.1.105). Catalysed by dihydrolipoyl dehydrogenase: lpdA; multifunctional 2-oxoglutarate metabolism enzyme: KGD83_06805.
* 4-Aminobutanoate <=> Succinate semialdehyde. 4-Aminobutanoate + 2-Oxoglutarate <=> Succinate semialdehyde + L-Glutamate (R01648, EC 2.6.1.19). Catalysed by 4-aminobutyrate aminotransferase: KGD83_01365, KGD83_06865; 4-aminobutyrate aminotransferase / (S)-3-amino-2-methylpropionate transaminase / 5-aminovalerate transaminase: gabT.
* L-Glutamate <=> L-Glutamyl-tRNA(Glu). tRNA(Glu) + L-Glutamate + ATP <=> L-Glutamyl-tRNA(Glu) + Diphosphate + AMP (R05578, EC 6.1.1.17). Catalysed by glutamyl-tRNA synthetase: KGD83_03685, KGD83_24935.
* L-Glutamyl-tRNA(Glu) <=> (S)-4-Amino-5-oxopentanoate. L-Glutamyl-tRNA(Glu) + NADPH + H+ <=> (S)-4-Amino-5-oxopentanoate + tRNA(Glu) + NADP+ (R04109, EC 1.2.1.70). Catalysed by glutamyl-tRNA reductase: KGD83_03160.
* (S)-4-Amino-5-oxopentanoate <=> 5-Aminolevulinate. 5-Aminolevulinate <=> (S)-4-Amino-5-oxopentanoate (R02272, EC 5.4.3.8). Catalysed by glutamate-1-semialdehyde 2,1-aminomutase: hemL (KGD83_03215).
* 5-Aminolevulinate <=> Porphobilinogen. 2 5-Aminolevulinate <=> Porphobilinogen + 2 H2O (R00036, EC 4.2.1.24). Catalysed by porphobilinogen synthase: hemB (KGD83_03175).
* Porphobilinogen <=> Hydroxymethylbilane. 4 Porphobilinogen + H2O <=> Hydroxymethylbilane + 4 Ammonia (R00084, EC 2.5.1.61). Catalysed by hydroxymethylbilane synthase: hemC (KGD83_03165).
* Hydroxymethylbilane <=> Uroporphyrinogen III. Hydroxymethylbilane <=> Uroporphyrinogen III + H2O (R03165, EC 4.2.1.75). Catalysed by uroporphyrinogen-III synthase: KGD83_14655; uroporphyrinogen III methyltransferase / synthase: KGD83_03170.
* Uroporphyrinogen III <=> Precorrin 2. 2 S-Adenosyl-L-methionine + Uroporphyrinogen III <=> 2 S-Adenosyl-L-homocysteine + Precorrin 2 (R03194, EC 2.1.1.107). Catalysed by uroporphyrin-III C-methyltransferase / precorrin-2 dehydrogenase / sirohydrochlorin ferrochelatase: cobA (KGD83_07915); uroporphyrinogen III methyltransferase / synthase: KGD83_03170.
* Precorrin 2 <=> Sirohydrochlorin. Precorrin 2 + NAD+ <=> Sirohydrochlorin + NADH + H+ (R03947, EC 1.3.1.76). Catalysed by uroporphyrin-III C-methyltransferase / precorrin-2 dehydrogenase / sirohydrochlorin ferrochelatase: cobA.
* Isocitrate <=> Glyoxylate. Isocitrate <=> Succinate + Glyoxylate (R00479, EC 4.1.3.1). Catalysed by isocitrate/methylisocitrate lyase: aceA (KGD83_18695).
* 3-Phospho-D-glycerate <=> 3-Phosphonooxypyruvate. 3-Phospho-D-glycerate + NAD+ <=> 3-Phosphonooxypyruvate + NADH + H+ (R01513, EC 1.1.1.95). Catalysed by D-3-phosphoglycerate dehydrogenase / 2-oxoglutarate reductase: serA (KGD83_24970).
* D-Fructose 6-phosphate <=> D-Erythrose 4-phosphate. D-Fructose 6-phosphate + Orthophosphate <=> Acetyl phosphate + D-Erythrose 4-phosphate + H2O (R00761, EC 4.1.2.22). Catalysed by xylulose-5-phosphate/fructose-6-phosphate phosphoketolase: KGD83_14560.
* D-Fructose 6-phosphate <=> D-Fructose 1,6-bisphosphate. Diphosphate + D-Fructose 6-phosphate <=> Orthophosphate + D-Fructose 1,6-bisphosphate (R00764, EC 2.7.1.90). Catalysed by ATP-dependent phosphofructokinase / diphosphate-dependent phosphofructokinase: KGD83_10010.
* D-Ribose 5-phosphate <=> 5-Phospho-alpha-D-ribose 1-diphosphate. ATP + D-Ribose 5-phosphate <=> AMP + 5-Phospho-alpha-D-ribose 1-diphosphate (R01049, EC 2.7.6.1). Catalysed by ribose-phosphate pyrophosphokinase: KGD83_05285.
* Hydrogen sulfide + O-Acetyl-L-serine <=> Acetate + L-Cysteine. O-Acetyl-L-serine + Hydrogen sulfide <=> L-Cysteine + Acetate (R00897, EC 2.5.1.47). Catalysed by cysteine synthase: KGD83_08570, KGD83_12340, KGD83_13315.
* L-Serine <=> 5,10-Methylenetetrahydromethanopterin. L-Serine + 5,6,7,8-Tetrahydromethanopterin <=> 5,10-Methylenetetrahydromethanopterin + Glycine + H2O (R09099, EC 2.1.2.1). Catalysed by glycine hydroxymethyltransferase: KGD83_23665.
* 2-Phospho-D-glycerate <=> 3-Phospho-D-glycerate (R01518, EC 5.4.2.11, 5.4.2.12). Catalysed by 2,3-bisphosphoglycerate-dependent phosphoglycerate mutase: KGD83_03320; 2,3-bisphosphoglycerate-independent phosphoglycerate mutase: gpmI (KGD83_08785).
* alpha-D-Glucose 6-phosphate <=> beta-D-Fructose 6-phosphate (R02740, EC 5.3.1.9). Catalysed by glucose-6-phosphate isomerase: pgi.
* Homogentisate <=> 4-Maleylacetoacetate. Homogentisate + Oxygen <=> 4-Maleylacetoacetate (R02519, EC 1.13.11.5). Catalysed by homogentisate 1,2-dioxygenase: KGD83_16810.
* Formate <=> CO2. Formate + NAD+ <=> H+ + CO2 + NADH (R00519, EC 1.17.1.9). Catalysed by formate dehydrogenase major subunit: KGD83_00705; formate dehydrogenase iron-sulfur subunit: KGD83_00700.
* 2,3-Dihydroxytoluene <=> 2-Hydroxy-6-keto-2,4-heptadienoate. 2,3-Dihydroxytoluene + Oxygen <=> 2-Hydroxy-6-keto-2,4-heptadienoate (R04089, EC 1.13.11.2). Catalysed by catechol 2,3-dioxygenase: KGD83_11925.
* Formaldehyde <=> Formate. Formaldehyde + NAD+ + H2O <=> Formate + NADH + H+ (R00604, EC 1.2.1.46). Catalysed by glutathione-independent formaldehyde dehydrogenase: fdhA (KGD83_03500).
* S-(Hydroxymethyl)glutathione <=> S-Formylglutathione. S-(Hydroxymethyl)glutathione + NAD+ <=> S-Formylglutathione + NADH + H+ (R06983, EC 1.1.1.284). Catalysed by S-(hydroxymethyl)glutathione dehydrogenase / alcohol dehydrogenase: KGD83_14320.
* 4-Hydroxybenzaldehyde <=> 4-Hydroxybenzoate. 4-Hydroxybenzaldehyde + NADP+ + H2O <=> 4-Hydroxybenzoate + NADPH + H+ (R01294, EC 1.2.1.96). Catalysed by 4-hydroxybenzaldehyde dehydrogenase (NADP+): KGD83_24515.
* D-Gluconic acid <=> 6-Phospho-D-gluconate. ATP + D-Gluconic acid <=> ADP + 6-Phospho-D-gluconate (R01737, EC 2.7.1.12). Catalysed by gluconokinase: KGD83_06995.
* L-Aspartate 4-semialdehyde <=> (2S,4S)-4-Hydroxy-2,3,4,5-tetrahydrodipicolinate. L-Aspartate 4-semialdehyde + Pyruvate <=> (2S,4S)-4-Hydroxy-2,3,4,5-tetrahydrodipicolinate + H2O (R10147, EC 4.3.3.7). Catalysed by 4-hydroxy-tetrahydrodipicolinate synthase: KGD83_16620, dapA (KGD83_22470).
* L-2,4-Diaminobutanoate <=> 1,3-Diaminopropane. L-2,4-Diaminobutanoate <=> 1,3-Diaminopropane + CO2 (R07650, EC 4.1.1.86). Catalysed by L-2,4-diaminobutyrate decarboxylase: KGD83_20260.
* Ectoine <=> 5-Hydroxyectoine. Ectoine + 2-Oxoglutarate + Oxygen <=> 5-Hydroxyectoine + Succinate + CO2 (R08050, EC 1.14.11.55). Catalysed by ectoine hydroxylase: thpD (KGD83_25150).
* 3-Oxopimeloyl-CoA <=> Glutaryl-CoA. 3-Oxopimeloyl-CoA + CoA <=> Glutaryl-CoA + Acetyl-CoA (R05586, EC 2.3.1.16). Catalysed by acetyl-CoA acyltransferase: KGD83_11395.
* Xanthine <=> Urate. Xanthine + NAD+ + H2O <=> Urate + NADH + H+ (R02103, EC 1.17.1.4). Catalysed by xanthine dehydrogenase YagR molybdenum-binding subunit: KGD83_16905; xanthine dehydrogenase YagS FAD-binding subunit: KGD83_14380, KGD83_16910; xanthine dehydrogenase YagT iron-sulfur-binding subunit: KGD83_16915.
* Urate <=> 5-Hydroxyisourate. Urate + Oxygen + H2O <=> 5-Hydroxyisourate + Hydrogen peroxide (R02106, EC 1.7.3.3). Catalysed by urate oxidase: pucL (KGD83_22135).
* 5-Hydroxyisourate <=> 5-Hydroxy-2-oxo-4-ureido-2,5-dihydro-1H-imidazole-5-carboxylate. 5-Hydroxyisourate + H2O <=> 5-Hydroxy-2-oxo-4-ureido-2,5-dihydro-1H-imidazole-5-carboxylate (R06601, EC 3.5.2.17). Catalysed by 5-hydroxyisourate hydrolase: uraH (KGD83_22130).
* 5-Hydroxy-2-oxo-4-ureido-2,5-dihydro-1H-imidazole-5-carboxylate <=> (S)-Allantoin. 5-Hydroxy-2-oxo-4-ureido-2,5-dihydro-1H-imidazole-5-carboxylate <=> (S)-Allantoin + CO2 (R06604, EC 4.1.1.97). Catalysed by 2-oxo-4-hydroxy-4-carboxy-5-ureidoimidazoline decarboxylase: uraD (KGD83_22125).
* (S)-Allantoin <=> Allantoate. (S)-Allantoin + H2O <=> Allantoate (R02425, EC 3.5.2.5). Catalysed by allantoinase: allB (KGD83_22155), KGD83_22595.
* Allantoate <=> (S)-Ureidoglycolate + Urea. Allantoate + H2O <=> (S)-Ureidoglycolate + Urea (R02422, EC 3.5.3.4). Catalysed by allantoicase: alc (KGD83_22150).
* Ammonia <=> L-Glutamine. ATP + L-Glutamate + Ammonia <=> ADP + Orthophosphate + L-Glutamine (R00253, EC 6.3.1.2). Catalysed by glutamine synthetase: glnA (KGD83_20945), KGD83_20995.
* 1,3,7-Trimethyluric acid <=> 3,6,8-Trimethylallantoin. 1,3,7-Trimethyluric acid + Oxygen + 2 H2O <=> 3,6,8-Trimethylallantoin + CO2 + Hydrogen peroxide (R07981, EC 1.7.3.3). Catalysed by urate oxidase: pucL.
* Acrylic acid <=> Propenoyl-CoA. Acetyl-CoA + Acrylic acid <=> Acetate + Propenoyl-CoA (R05509, EC 2.8.3.12). Catalysed by glutaconate CoA-transferase, subunit A: KGD83_01340; glutaconate CoA-transferase, subunit B: KGD83_01335.
* Acrylic acid <=> Acrylamide. Acrylic acid + Ammonia <=> Acrylamide + H2O (R05551, EC 3.5.1.4). Catalysed by amidase: KGD83_07990.
* 3'-Phosphoadenylyl sulfate <=> Adenylyl sulfate. 3'-Phosphoadenylyl sulfate + H2O <=> Adenylyl sulfate + Orthophosphate (R00508, EC 3.1.3.7). Catalysed by 3'(2'), 5'-bisphosphate nucleotidase: KGD83_05330, KGD83_08650.
* O-Succinyl-L-homoserine + Hydrogen sulfide <=> L-Homocysteine + Succinate (R01288, EC 2.5.1.48). Catalysed by cystathionine gamma-synthase: KGD83_25380.
* Thiosulfate <=> Sulfite. Thiosulfate + Cyanide ion <=> Sulfite + Thiocyanate (R01931, EC 2.8.1.1). Catalysed by thiosulfate/3-mercaptopyruvate sulfurtransferase: KGD83_03255, KGD83_25840.
* Parapyruvate <=> Pyruvate. Parapyruvate <=> 2 Pyruvate (R00008, EC 4.1.3.17). Catalysed by 4-hydroxy-4-methyl-2-oxoglutarate aldolase: ligK (KGD83_17690), KGD83_18725.
* D-Glucose 1-phosphate <=> UDP-glucose. UTP + D-Glucose 1-phosphate <=> Diphosphate + UDP-glucose (R00289, EC 2.7.7.9). Catalysed by UTP--glucose-1-phosphate uridylyltransferase: galU (KGD83_04820).
* UDP-glucose <=> UDP-glucuronate. UDP-glucose + H2O + 2 NAD+ <=> UDP-glucuronate + 2 NADH + 2 H+ (R00286, EC 1.1.1.22). Catalysed by UDPglucose 6-dehydrogenase: KGD83_05820.
* 4-Carboxy-4-hydroxy-2-oxoadipate <=> Pyruvate + Oxaloacetate. 4-Carboxy-4-hydroxy-2-oxoadipate <=> Oxaloacetate + Pyruvate (R00350, EC 4.1.3.17). Catalysed by 4-hydroxy-4-methyl-2-oxoglutarate aldolase: ligK, KGD83_18725.
* O-Phospho-L-serine <=> L-Serine. O-Phospho-L-serine + H2O <=> L-Serine + Orthophosphate (R00582, EC 3.1.3.3). Catalysed by phosphoserine phosphatase: serB (KGD83_28355).
* Ethanol <=> Acetaldehyde. Ethanol + NAD+ <=> Acetaldehyde + NADH + H+ (R00754, EC 1.1.1.1). Catalysed by S-(hydroxymethyl)glutathione dehydrogenase / alcohol dehydrogenase: KGD83_14320; alcohol dehydrogenase, propanol-preferring: KGD83_19320, KGD83_20035.
* D-Fructose 1-phosphate <=> Glycerone phosphate. D-Fructose 1-phosphate <=> Glycerone phosphate + D-Glyceraldehyde (R02568, EC 4.1.2.13). Catalysed by fructose-bisphosphate aldolase, class II: fbaA, KGD83_13800.
* alpha-D-Glucose <=> beta-D-Glucose (R01602, EC 5.1.3.3). Catalysed by aldose 1-epimerase: KGD83_21280.
* beta-D-Glucose <=> beta-D-Glucose 6-phosphate. ATP + beta-D-Glucose <=> ADP + beta-D-Glucose 6-phosphate (R01600, EC 2.7.1.2). Catalysed by glucokinase: KGD83_09970, KGD83_13790, KGD83_25935.
* beta-D-Glucose <=> beta-D-Glucose 6-phosphate. Polyphosphate + beta-D-Glucose <=> Polyphosphate + beta-D-Glucose 6-phosphate (R02187, EC 2.7.1.63). Catalysed by polyphosphate glucokinase: KGD83_18390.
* alpha-D-Glucose <=> alpha-D-Glucose 6-phosphate. ATP + alpha-D-Glucose <=> ADP + alpha-D-Glucose 6-phosphate (R01786, EC 2.7.1.2). Catalysed by glucokinase: KGD83_09970, KGD83_13790, KGD83_25935.
* alpha-D-Glucose <=> alpha-D-Glucose 6-phosphate. Polyphosphate + alpha-D-Glucose <=> Polyphosphate + alpha-D-Glucose 6-phosphate (R02189, EC 2.7.1.63). Catalysed by polyphosphate glucokinase: KGD83_18390.
* Benzoyl phosphate <=> Benzoate. Benzoyl phosphate + H2O <=> Benzoate + Orthophosphate (R01421, EC 3.6.1.7). Catalysed by acylphosphatase: KGD83_24755.
* Cholesterol <=> Cholest-4-en-3-one. Cholesterol + Oxygen <=> Cholest-4-en-3-one + Hydrogen peroxide (R01459, EC 1.1.3.6). Catalysed by cholesterol oxidase: KGD83_23455.
* Delta4-Dafachronic acid <=> (25S)-3-Oxocholest-4-en-26-oyl-CoA. ATP + Delta4-Dafachronic acid + CoA <=> AMP + Diphosphate + (25S)-3-Oxocholest-4-en-26-oyl-CoA (R10770, EC 6.2.1.42). Catalysed by 3-oxocholest-4-en-26-oate---CoA ligase: KGD83_22670.
* (25R)-3-Oxocholest-4-en-26-oate <=> (25R)-3-Oxocholest-4-en-26-oyl-CoA. (25R)-3-Oxocholest-4-en-26-oate + ATP + CoA <=> (25R)-3-Oxocholest-4-en-26-oyl-CoA + AMP + Diphosphate (R13461, EC 6.2.1.42). Catalysed by 3-oxocholest-4-en-26-oate---CoA ligase: KGD83_22670.
* Pyridoxine <=> Pyridoxal. Pyridoxine + NADP+ <=> Pyridoxal + NADPH + H+ (R01708, EC 1.1.1.65). Catalysed by pyridoxine 4-dehydrogenase: KGD83_14105, KGD83_14110.
* Pyridoxamine <=> Pyridoxal. Pyridoxamine + H2O + Oxygen <=> Pyridoxal + Ammonia + Hydrogen peroxide (R01710, EC 1.4.3.5). Catalysed by pyridoxamine 5'-phosphate oxidase: pdxH (KGD83_04405), KGD83_11480.
* Pyridoxine <=> Pyridoxal. Pyridoxine + Oxygen <=> Pyridoxal + Hydrogen peroxide (R01711, EC 1.4.3.5). Catalysed by pyridoxamine 5'-phosphate oxidase: pdxH, KGD83_11480.
* L-Homoserine <=> O-Phospho-L-homoserine. ATP + L-Homoserine <=> ADP + O-Phospho-L-homoserine (R01771, EC 2.7.1.39). Catalysed by homoserine kinase: KGD83_24225.
* O-Phospho-L-homoserine <=> L-Threonine. O-Phospho-L-homoserine + H2O <=> L-Threonine + Orthophosphate (R01466, EC 4.2.3.1). Catalysed by threonine synthase: KGD83_04235, KGD83_24230.
* L-Threonine <=> Glycine. L-Threonine <=> Glycine + Acetaldehyde (R00751, EC 4.1.2.48). Catalysed by threonine aldolase: KGD83_06970.
* L-Homoserine <=> L-Aspartate 4-semialdehyde. L-Homoserine + NAD+ <=> L-Aspartate 4-semialdehyde + NADH + H+ (R01773, EC 1.1.1.3). Catalysed by homoserine dehydrogenase: KGD83_24235.
* L-Homoserine <=> L-Aspartate 4-semialdehyde. L-Homoserine + NADP+ <=> L-Aspartate 4-semialdehyde + NADPH + H+ (R01775, EC 1.1.1.3). Catalysed by homoserine dehydrogenase: KGD83_24235.
* Pectin <=> Pectate. Pectin + n H2O <=> n Methanol + Pectate (R02362, EC 3.1.1.11). Catalysed by pectinesterase: KGD83_18895.
* Pectate <=> 4-(4-Deoxy-alpha-D-gluc-4-enuronosyl)-D-galacturonate. Pectate <=> 4-(4-Deoxy-alpha-D-gluc-4-enuronosyl)-D-galacturonate + Pectate (R02361, EC 4.2.2.2). Catalysed by pectate lyase: KGD83_10900, KGD83_23080, KGD83_26735.
* L-Rhamnose <=> L-Rhamnulose (R02437, EC 5.3.1.14). Catalysed by L-rhamnose isomerase / sugar isomerase: rhaI (KGD83_13620).
* L-Rhamnulose <=> L-Rhamnulose 1-phosphate. ATP + L-Rhamnulose <=> ADP + L-Rhamnulose 1-phosphate (R03014, EC 2.7.1.5). Catalysed by rhamnulokinase: KGD83_13630.
* D-Mannonate <=> D-Fructuronate. D-Mannonate + NAD+ <=> D-Fructuronate + NADH + H+ (R02454, EC 1.1.1.57). Catalysed by fructuronate reductase: KGD83_08705.
* Cyclohexanone <=> epsilon-Caprolactone. Cyclohexanone + Oxygen + NADPH + H+ <=> epsilon-Caprolactone + NADP+ + H2O (R02231, EC 1.14.13.22). Catalysed by cyclohexanone monooxygenase: KGD83_26635.
* N-Succinyl-LL-2,6-diaminoheptanedioate <=> LL-2,6-Diaminoheptanedioate. N-Succinyl-LL-2,6-diaminoheptanedioate + H2O <=> Succinate + LL-2,6-Diaminoheptanedioate (R02734, EC 3.5.1.18). Catalysed by succinyl-diaminopimelate desuccinylase: KGD83_05725.
* LL-2,6-Diaminoheptanedioate <=> meso-2,6-Diaminoheptanedioate (R02735, EC 5.1.1.7). Catalysed by diaminopimelate epimerase: KGD83_22330.
* meso-2,6-Diaminoheptanedioate <=> L-Lysine. meso-2,6-Diaminoheptanedioate <=> L-Lysine + CO2 (R00451, EC 4.1.1.20). Catalysed by diaminopimelate decarboxylase: lysA (KGD83_24240).
* L-Fuculose 1-phosphate <=> (S)-Lactaldehyde + Glycerone phosphate. L-Fuculose 1-phosphate <=> Glycerone phosphate + (S)-Lactaldehyde (R02262, EC 4.1.2.17). Catalysed by L-fuculose-phosphate aldolase: KGD83_28005.
* 2-Hydroxycyclohexan-1-one <=> 1-Oxa-2-oxo-3-hydroxycycloheptane. NADPH + 2-Hydroxycyclohexan-1-one + H+ + Oxygen <=> NADP+ + 1-Oxa-2-oxo-3-hydroxycycloheptane + H2O (R06622, EC 1.14.13.22). Catalysed by cyclohexanone monooxygenase: KGD83_26635.
* D-Allose 6-phosphate <=> D-Allulose 6-phosphate (R09030, EC 5.3.1.6). Catalysed by ribose 5-phosphate isomerase B: KGD83_08030.
* 3-Hydroxy-3-(4-methylpent-3-en-1-yl)glutaryl-CoA <=> 7-Methyl-3-oxo-6-octenoyl-CoA. 3-Hydroxy-3-(4-methylpent-3-en-1-yl)glutaryl-CoA <=> 7-Methyl-3-oxo-6-octenoyl-CoA + Acetate (R08090, EC 4.1.3.4). Catalysed by hydroxymethylglutaryl-CoA lyase: KGD83_20760.
* 7-Methyl-3-oxo-6-octenoyl-CoA <=> 5-Methylhex-4-enoyl-CoA + Acetyl-CoA. 7-Methyl-3-oxo-6-octenoyl-CoA + CoA <=> 5-Methylhex-4-enoyl-CoA + Acetyl-CoA (R08091, EC 2.3.1.16). Catalysed by acetyl-CoA acyltransferase: KGD83_11395.
* (2E)-5-Methylhexa-2,4-dienoyl-CoA <=> 3-Hydroxy-5-methylhex-4-enoyl-CoA. (2E)-5-Methylhexa-2,4-dienoyl-CoA + H2O <=> 3-Hydroxy-5-methylhex-4-enoyl-CoA (R08093, EC 4.2.1.17). Catalysed by enoyl-CoA hydratase: KGD83_24560.
* 5-Methyl-3-oxo-4-hexenoyl-CoA <=> 3-Methylcrotonyl-CoA. 5-Methyl-3-oxo-4-hexenoyl-CoA + CoA <=> 3-Methylcrotonyl-CoA + Acetyl-CoA (R08095, EC 2.3.1.16). Catalysed by acetyl-CoA acyltransferase: KGD83_11395.
* O-Phospho-L-serine <=> 3-Phosphonooxypyruvate. O-Phospho-L-serine + 2-Oxoglutarate <=> 3-Phosphonooxypyruvate + L-Glutamate (R04173, EC 2.6.1.52). Catalysed by phosphoserine aminotransferase: KGD83_04395.
* 2,3,4,5-Tetrahydrodipicolinate <=> (2S,4S)-4-Hydroxy-2,3,4,5-tetrahydrodipicolinate. 2,3,4,5-Tetrahydrodipicolinate + NAD+ + H2O <=> (2S,4S)-4-Hydroxy-2,3,4,5-tetrahydrodipicolinate + NADH + H+ (R04198, EC 1.17.1.8). Catalysed by 4-hydroxy-tetrahydrodipicolinate reductase: KGD83_22505.
* 2,3,4,5-Tetrahydrodipicolinate <=> (2S,4S)-4-Hydroxy-2,3,4,5-tetrahydrodipicolinate. 2,3,4,5-Tetrahydrodipicolinate + NADP+ + H2O <=> (2S,4S)-4-Hydroxy-2,3,4,5-tetrahydrodipicolinate + NADPH + H+ (R04199, EC 1.17.1.8). Catalysed by 4-hydroxy-tetrahydrodipicolinate reductase: KGD83_22505.
* 2,3,4,5-Tetrahydrodipicolinate <=> N-Succinyl-2-L-amino-6-oxoheptanedioate. Succinyl-CoA + 2,3,4,5-Tetrahydrodipicolinate + H2O <=> CoA + N-Succinyl-2-L-amino-6-oxoheptanedioate (R04365, EC 2.3.1.117). Catalysed by 2,3,4,5-tetrahydropyridine-2,6-dicarboxylate N-succinyltransferase: KGD83_05720.
* N-Succinyl-LL-2,6-diaminoheptanedioate <=> N-Succinyl-2-L-amino-6-oxoheptanedioate. N-Succinyl-LL-2,6-diaminoheptanedioate + 2-Oxoglutarate <=> N-Succinyl-2-L-amino-6-oxoheptanedioate + L-Glutamate (R04475, EC 2.6.1.17). Catalysed by acetylornithine/N-succinyldiaminopimelate aminotransferase: KGD83_10290; N-succinyldiaminopimelate aminotransferase: KGD83_24615.
* 4-Carboxy-4-hydroxy-2-oxoadipate <=> (1E,3E)-4-Hydroxybuta-1,3-diene-1,2,4-tricarboxylate. 4-Carboxy-4-hydroxy-2-oxoadipate <=> (1E)-4-Oxobut-1-ene-1,2,4-tricarboxylate + H2O (R04478, EC 4.2.1.83). Catalysed by 4-oxalmesaconate hydratase: KGD83_17685.
* (1E,3E)-4-Hydroxybuta-1,3-diene-1,2,4-tricarboxylate <=> (1E)-4-Oxobut-1-ene-1,2,4-tricarboxylate. (1E)-4-Oxobut-1-ene-1,2,4-tricarboxylate <=> (1E,3E)-4-Hydroxybuta-1,3-diene-1,2,4-tricarboxylate (R07839, EC 5.3.2.8). Catalysed by 4-oxalomesaconate tautomerase: KGD83_17680.
* 3-Sulfocatechol <=> 2-Hydroxymuconate. 3-Sulfocatechol + Oxygen + H2O <=> 2-Hydroxymuconate + Sulfite (R07795, EC 1.13.11.2). Catalysed by catechol 2,3-dioxygenase: KGD83_11925.
* Parathion <=> Paraoxon. Parathion + [Reduced NADPH---hemoprotein reductase] + Oxygen <=> Paraoxon + [Oxidized NADPH---hemoprotein reductase] + Sulfur + H2O (R05259, EC 1.14.14.1). Catalysed by cytochrome P450 / NADPH-cytochrome P450 reductase: KGD83_12380.
* Chloroacetaldehyde <=> Chloroacetic acid. Chloroacetaldehyde + NAD+ + H2O <=> Chloroacetic acid + NADH + H+ (R05286, EC 1.2.1.3). Catalysed by aldehyde dehydrogenase (NAD+): KGD83_08020, KGD83_09375, KGD83_15920.
* Chloroacetic acid <=> Glycolate. Chloroacetic acid + H2O <=> Glycolate + Hydrochloric acid (R05287, EC 3.8.1.2, 3.8.1.3). Catalysed by 2-haloacid dehalogenase: KGD83_23545, KGD83_27365; haloacetate dehalogenase: KGD83_14835, KGD83_21465.
* trans-3-Chloro-2-propene-1-ol <=> trans-3-Chloroallyl aldehyde. trans-3-Chloro-2-propene-1-ol + NAD+ <=> trans-3-Chloroallyl aldehyde + NADH + H+ (R05233, EC 1.1.1.1). Catalysed by S-(hydroxymethyl)glutathione dehydrogenase / alcohol dehydrogenase: KGD83_14320; alcohol dehydrogenase, propanol-preferring: KGD83_19320, KGD83_20035.
* trans-3-Chloroallyl aldehyde <=> trans-3-Chloroacrylic acid. trans-3-Chloroallyl aldehyde + H2O <=> trans-3-Chloroacrylic acid + 2 H+ (R05237, EC 1.2.1.3). Catalysed by aldehyde dehydrogenase (NAD+): KGD83_08020, KGD83_09375, KGD83_15920.
* cis-3-Chloro-2-propene-1-ol <=> cis-3-Chloroallyl aldehyde. cis-3-Chloro-2-propene-1-ol + NAD+ <=> cis-3-Chloroallyl aldehyde + NADH + H+ (R05234, EC 1.1.1.1). Catalysed by S-(hydroxymethyl)glutathione dehydrogenase / alcohol dehydrogenase: KGD83_14320; alcohol dehydrogenase, propanol-preferring: KGD83_19320, KGD83_20035.
* cis-3-Chloroallyl aldehyde <=> cis-3-Chloroacrylic acid. cis-3-Chloroallyl aldehyde + H2O <=> cis-3-Chloroacrylic acid + 2 H+ (R05238, EC 1.2.1.3). Catalysed by aldehyde dehydrogenase (NAD+): KGD83_08020, KGD83_09375, KGD83_15920.
* 3-Vinylcatechol <=> 2-Hydroxy-6-oxoocta-2,4,7-trienoate. 3-Vinylcatechol + Oxygen <=> 2-Hydroxy-6-oxoocta-2,4,7-trienoate (R05404, EC 1.13.11.2). Catalysed by catechol 2,3-dioxygenase: KGD83_11925.
* Benzoylacetyl-CoA <=> Benzoyl-CoA. Benzoylacetyl-CoA + CoA <=> Benzoyl-CoA + Acetyl-CoA (R05506, EC 2.3.1.16). Catalysed by acetyl-CoA acyltransferase: KGD83_11395.
* 3-(3-Hydroxyphenyl)propanoic acid <=> 3-(2,3-Dihydroxyphenyl)propanoate. 3-(3-Hydroxyphenyl)propanoic acid + Oxygen + NADH + H+ <=> 3-(2,3-Dihydroxyphenyl)propanoate + H2O + NAD+ (R06786, EC 1.14.13.127). Catalysed by 3-(3-hydroxy-phenyl)propionate hydroxylase: KGD83_16815.
* Phenylpropanoate <=> cis-3-(Carboxy-ethyl)-3,5-cyclo-hexadiene-1,2-diol. Phenylpropanoate + Oxygen + NADH + H+ <=> cis-3-(Carboxy-ethyl)-3,5-cyclo-hexadiene-1,2-diol + NAD+ (R06782, EC 1.14.12.19). Catalysed by 3-phenylpropionate/trans-cinnamate dioxygenase ferredoxin component: KGD83_10795.
* 4-Chlorocatechol <=> 5-Chloro-2-hydroxymuconic semialdehyde. 4-Chlorocatechol + Oxygen <=> 5-Chloro-2-hydroxymuconic semialdehyde (R05406, EC 1.13.11.2). Catalysed by catechol 2,3-dioxygenase: KGD83_11925.
* D-Mannonate <=> 2-Dehydro-3-deoxy-D-gluconate. D-Mannonate <=> 2-Dehydro-3-deoxy-D-gluconate + H2O (R05606, EC 4.2.1.8). Catalysed by mannonate dehydratase: KGD83_08715, KGD83_19750.
* 1-Hydroxymethylnaphthalene <=> 1-Naphthaldehyde. 1-Hydroxymethylnaphthalene + NAD+ <=> 1-Naphthaldehyde + NADH + H+ (R06917, EC 1.1.1.1). Catalysed by S-(hydroxymethyl)glutathione dehydrogenase / alcohol dehydrogenase: KGD83_14320; alcohol dehydrogenase, propanol-preferring: KGD83_19320, KGD83_20035.
* (2-Naphthyl)methanol <=> 2-Naphthaldehyde. (2-Naphthyl)methanol + NAD+ <=> 2-Naphthaldehyde + NADH + H+ (R06927, EC 1.1.1.1). Catalysed by S-(hydroxymethyl)glutathione dehydrogenase / alcohol dehydrogenase: KGD83_14320; alcohol dehydrogenase, propanol-preferring: KGD83_19320, KGD83_20035.
* 2-Phenylacetamide <=> Phenylacetic acid. 2-Phenylacetamide + H2O <=> Phenylacetic acid + Ammonia (R02540, EC 3.5.1.4). Catalysed by amidase: KGD83_07990.
* Benzamide <=> Benzoate. Benzamide + H2O <=> Benzoate + Ammonia (R05590, EC 3.5.1.4). Catalysed by amidase: KGD83_07990.
* Trinitrotoluene <=> 4-Hydroxylamino-2,6-dinitrotoluene. Trinitrotoluene + 2 NADPH + 2 H+ <=> 4-Hydroxylamino-2,6-dinitrotoluene + 2 NADP+ + H2O (R08014, EC 1.-.-.-). Catalysed by N-ethylmaleimide reductase: KGD83_20560, KGD83_22095.
* Trinitrotoluene <=> 4-Hydroxylamino-2,6-dinitrotoluene. Trinitrotoluene + 2 NADH + 2 H+ <=> 4-Hydroxylamino-2,6-dinitrotoluene + 2 NAD+ + H2O (R08017, EC 1.-.-.-). Catalysed by N-ethylmaleimide reductase: KGD83_20560, KGD83_22095.
* Trinitrotoluene <=> 2-Hydroxylamino-4,6-dinitrotoluene. Trinitrotoluene + 2 NADH + 2 H+ <=> 2-Hydroxylamino-4,6-dinitrotoluene + 2 NAD+ + H2O (R08042, EC 1.-.-.-). Catalysed by N-ethylmaleimide reductase: KGD83_20560, KGD83_22095.
* Methanesulfonic acid <=> Sulfite. Methanesulfonic acid + Reduced FMN + Oxygen <=> FMN + Sulfite + H2O + Formaldehyde (R10206, EC 1.14.14.34, 1.14.14.5). Catalysed by FMN reductase: KGD83_06645, KGD83_13275.
* 4-Hydroxy-3-methylbenzaldehyde <=> 4-Hydroxy-3-methylbenzoate. 4-Hydroxy-3-methylbenzaldehyde + NADP+ + H2O <=> 4-Hydroxy-3-methylbenzoate + NADPH + H+ (R11195, EC 1.2.1.96). Catalysed by 4-hydroxybenzaldehyde dehydrogenase (NADP+): KGD83_24515.
* 3,24-Dioxocholest-4-en-26-oyl-CoA <=> 3-Oxochol-4-en-24-oyl-CoA. 3,24-Dioxocholest-4-en-26-oyl-CoA + CoA <=> 3-Oxochol-4-en-24-oyl-CoA + Propanoyl-CoA (R13467, EC 2.3.1.16). Catalysed by acetyl-CoA acyltransferase: KGD83_11395.
* 3,22-Dioxochol-4-en-24-oyl-CoA <=> 3-Oxopregnene-20-carboxyl-CoA. 3,22-Dioxochol-4-en-24-oyl-CoA + CoA <=> 3-Oxopregnene-20-carboxyl-CoA + Acetyl-CoA (R13471, EC 2.3.1.16). Catalysed by acetyl-CoA acyltransferase: KGD83_11395.
* 3-[(3aS,4S,5R,7aS)-5-Hydroxy-7a-methyl-1-oxooctahydro-1H-inden-4-yl]-3-oxopropanoyl-CoA <=> (3aS,4S,5R,7aS)-5-Hydroxy-7a-methyl-1-oxooctahydro-1H-indene-4-carboxyl-CoA + Acetyl-CoA. 3-[(3aS,4S,5R,7aS)-5-Hydroxy-7a-methyl-1-oxooctahydro-1H-inden-4-yl]-3-oxopropanoyl-CoA + CoA <=> (3aS,4S,5R,7aS)-5-Hydroxy-7a-methyl-1-oxooctahydro-1H-indene-4-carboxyl-CoA + Acetyl-CoA (R13479, EC 2.3.1.16). Catalysed by acetyl-CoA acyltransferase: KGD83_11395.
* 9-Carboxy-6-methyl-3,7-dioxononanoyl-CoA <=> 7-Carboxy-4-methyl-5-oxoheptanoyl-CoA. 9-Carboxy-6-methyl-3,7-dioxononanoyl-CoA + CoA <=> 7-Carboxy-4-methyl-5-oxoheptanoyl-CoA + Acetyl-CoA (R13483, EC 2.3.1.16). Catalysed by acetyl-CoA acyltransferase: KGD83_11395.

Other genes on the map:
* KGD83_12015: glucose 1-dehydrogenase [K22969; EC 1.1.1.47]

Modules complete in this genome:
* Ectoine biosynthesis, aspartate => ectoine (M00033)
* Pentose phosphate pathway (Pentose phosphate cycle) (M00004)
* Pentose phosphate pathway, oxidative phase, glucose-6P => ribulose-5P (M00006)
* Pentose phosphate pathway, non-oxidative phase, fructose-6P => ribose-5P (M00007)
* Entner-Doudoroff pathway, glucose-6P => glyceraldehyde-3P + pyruvate (M00008)
* Dissimilatory nitrate reduction, nitrate => ammonia (M00530)
* CAM (Crassulacean acid metabolism), dark (M00168)

Related pathways:
* Glycolysis / Gluconeogenesis; Citrate cycle (TCA cycle); Pentose phosphate pathway; Fructose and mannose metabolism; Ascorbate and aldarate metabolism; Purine metabolism; Glycine, serine and threonine metabolism; Lysine biosynthesis; Lysine degradation; Tyrosine metabolism; Phenylalanine metabolism; Chlorocyclohexane and chlorobenzene degradation; Benzoate degradation; Inositol phosphate metabolism; Pyruvate metabolism; Dioxin degradation; Xylene degradation; Toluene degradation; Chloroalkane and chloroalkene degradation; Naphthalene degradation; Aminobenzoate degradation; Glyoxylate and dicarboxylate metabolism; Nitrotoluene degradation; Styrene degradation; Methane metabolism; Carbon fixation by Calvin cycle; Other carbon fixation pathways; Vitamin B6 metabolism; Nicotinate and nicotinamide metabolism; Pinene, camphor and geraniol degradation; Nitrogen metabolism; Sulfur metabolism; Caprolactam degradation
